Parvimonas micra ATCC 33270 (cgj-tang/MAMBO_MCMC_run): Glutamate metabolism
Organism: Parvimonas micra ATCC 33270
4 reactions and 3 genes.
The model file names no subsystems; reactions are grouped by the subsystem or pathway that their identifiers have in BiGG, VMH, KEGG or MetaCyc, so a group may be only a fragment of its pathway.

1. glutamine synthetase (GLNS), EC 6.3.1.2
   ATP + L-glutamate(1-) + Ammonium -> ADP + L-glutamine + proton + hydrogenphosphate  (cytosol)
   Genes: 411465.10.peg.1179

2. Glutamate Decarboxylase (GLUDC), EC 4.1.1.15
   L-glutamate(1-) + proton -> 4-Aminobutanoate + carbon dioxide  (cytosol)
   Genes: 0000000.0.peg.783

3. glutamate dehydrogenase (NAD) (GLUDxi), EC 1.4.1.4
   L-glutamate(1-) + Water + Nicotinamide adenine dinucleotide -> 2-Oxoglutarate + proton + Nicotinamide adenine dinucleotide - reduced + Ammonium  (cytosol)
   Genes: 411465.10.peg.1178

4. glutamate dehydrogenase (NADP) (GLUDy), EC 1.4.1.4
   L-glutamate(1-) + Water + Nicotinamide adenine dinucleotide phosphate <-> 2-Oxoglutarate + proton + Nicotinamide adenine dinucleotide phosphate - reduced + Ammonium  (cytosol)
   Genes: 411465.10.peg.1178